Dechloromonas_aromatica_RCB_SEED_model (elenagasl/regolith-fertilization-models): Nicotinate and nicotinamide metabolism
Organism: Dechloromonas aromatica RCB
12 reactions and 12 genes.
The model file names no subsystems; reactions are grouped by the subsystem or pathway that their identifiers have in BiGG, VMH, KEGG or MetaCyc, so a group may be only a fragment of its pathway.

reaction | equation | compartment | EC | gene rule | PMID
rxn00083_c0: NADPH:NAD+ oxidoreductase (B-specific) | NAD + NADPH <=> NADH + NADP | cytosol_0 | 1.6.1.1, 1.6.1.2, 1.6.1.3 | fig|159087.6.peg.3105 or fig|159087.6.peg.1482 | -
rxn01671_c0: ATP:N-ribosylnicotinamide 5'-phosphotransferase | ATP + N-Ribosylnicotinamide <=> ADP + H+ + Nicotinamide ribonucleotide | cytosol_0 | 2.7.1.22 | fig|159087.6.peg.3026 | -
rxn01669_c0: Nicotinamide-D-ribonucleotide amidohydrolase | H2O + Nicotinamide ribonucleotide <=> NH3 + Nicotinate ribonucleotide | cytosol_0 | 3.5.1.42 | fig|159087.6.peg.2113 | -
rxn02155_c0: ATP:nicotinamide-nucleotide adenylyltransferase | ATP + Nicotinate ribonucleotide <=> PPi + Deamido-NAD | cytosol_0 | 2.7.7.1, 2.7.7.18 | fig|159087.6.peg.171 or fig|159087.6.peg.2387 or fig|159087.6.peg.171 | -
rxn00190_c0: Deamido-NAD+:L-glutamine amido-ligase (AMP-forming) | H2O + ATP + L-Glutamine + Deamido-NAD => NAD + PPi + AMP + L-Glutamate + 2 H+ | cytosol_0 | 6.3.5.1 | fig|159087.6.peg.1287 | -
rxn00138_c0: deamido NAD plus ammonia ligase AMP forming | ATP + NH3 + Deamido-NAD => NAD + PPi + AMP + 2 H+ | cytosol_0 | 6.3.1.5, 6.3.5.1 | fig|159087.6.peg.1287 | -
rxn00105_c0: ATP:nicotinamide-nucleotide adenylyltransferase | ATP + Nicotinamide ribonucleotide <=> NAD + PPi | cytosol_0 | 2.7.7.1, 2.7.7.18 | fig|159087.6.peg.2387 or fig|159087.6.peg.171 | -
rxn00077_c0: ATP:NAD+ 2'-phosphotransferase | ATP + NAD <=> NADP + ADP + H+ | cytosol_0 | 2.7.1.23 | fig|159087.6.peg.930 | -
rxn07346_c0: 2,6-dihydroxypseudooxynicotinehydrolase | H2O + 2,6-Dihydroxypseudooxynicotine <=> H+ + 2,6-Dihydroxypyridine + 4-Methylaminobutyrate | cytosol_0 | 3.7.1.-, 3.7.1.19 | fig|159087.6.peg.1669 | -
rxn00338_c0: L aspartate oxygen oxidoreductase | O2 + L-Aspartate => H2O2 + H+ + Iminoaspartate | cytosol_0 | 1.4.3.16 | fig|159087.6.peg.2009 | -
rxn02988_c0: glycerone phosphate iminosuccinate alkyltransferase cyclizing | Glycerone-phosphate + Iminoaspartate => 2 H2O + Phosphate + Quinolinate | cytosol_0 | 2.5.1.72 | fig|159087.6.peg.3748 | -
rxn02402_c0: Nicotinate nucleotide pyrophosphate phosphoribosyltransferase carboxylating | H+ + PRPP + Quinolinate => CO2 + PPi + Nicotinate ribonucleotide | cytosol_0 | 2.4.2.19 | fig|159087.6.peg.2377 | -

Genes: fig|159087.6.peg.3748, fig|159087.6.peg.1287, fig|159087.6.peg.2113, fig|159087.6.peg.2377, fig|159087.6.peg.171, fig|159087.6.peg.2387, fig|159087.6.peg.3105, fig|159087.6.peg.1482, fig|159087.6.peg.3026, fig|159087.6.peg.930, fig|159087.6.peg.1669, fig|159087.6.peg.2009